# Cardiolipin Biosynthesis CL(i-12:0/13:0/a-15:0/a-21:0) (SMP0669851)

Organism: Rattus norvegicus
Category: Metabolite Pathway / Metabolic
Propagated by homology from SMP0228095

## Summary
Cardiolipin (CL) is an important component of the inner mitochondrial membrane where it constitutes about 20% of the total lipid composition. It is essential for the optimal function of numerous enzymes that are involved in mitochondrial energy metabolism (Wikipedia). Cardiolipin biosynthesis occurs mainly in the mitochondria, but there also exists an alternative synthesis route for CDP-diacylglycerol that takes place in the endoplasmic reticulum. This second route may supplement this pathway. All membrane-localized enzymes are coloured dark green in the image. First, dihydroxyacetone phosphate (or glycerone phosphate) from glycolysis is used by the cytosolic enzyme glycerol-3-phosphate dehydrogenase [NAD(+)] to synthesize sn-glycerol 3-phosphate. Second, the mitochondrial outer membrane enzyme glycerol-3-phosphate acyltransferase esterifies an acyl-group to the sn-1 position of sn-glycerol 3-phosphate to form 1-acyl-sn-glycerol 3-phosphate (lysophosphatidic acid or LPA). Third, the enzyme 1-acyl-sn-glycerol-3-phosphate acyltransferase converts LPA into phosphatidic acid (PA or 1,2-diacyl-sn-glycerol 3-phosphate) by esterifying an acyl-group to the sn-2 position of the glycerol backbone. PA is then transferred to the inner mitochondrial membrane to continue cardiolipin synthesis. Fourth, magnesium-dependent phosphatidate cytidylyltransferase catalyzes the conversion of PA into CDP-diacylglycerol. Fifth, CDP-diacylglycerol--glycerol-3-phosphate 3-phosphatidyltransferase synthesizes phosphatidylglycerophosphate (PGP). Sixth, phosphatidylglycerophosphatase and protein-tyrosine phosphatase dephosphorylates PGP to form phosphatidylglycerol (PG). Last, cardiolipin synthase catalyzes the synthesis of cardiolipin by transferring a phosphatidyl group from a second CDP-diacylglycerol to PG. It requires a divalent metal cation cofactor.

## References
PMID 15057822, PMID 22673903, PMID 15489334, PMID 15632090